Pathway: Lipopolysaccharide biosynthesis - Flavobacterium psychrophilum 950106-1/1
KEGG pathway fpq00540
Organism: Flavobacterium psychrophilum 950106-1/1 (Prokaryotes > Bacteria > Bacteroidota > Flavobacterium)
Derived from the reference map by orthology, which does not show that the pathway is active here.
Class: Metabolism > Glycan biosynthesis and metabolism

KDO2-lipid A biosynthesis, Raetz pathway, LpxL-LpxM type (module M00060, partly present):
1) UDP-N-acetyl-alpha-D-glucosamine => UDP-3-O-(3-hydroxytetradecanoyl)-N-acetylglucosamine. (3R)-3-Hydroxytetradecanoyl-[acyl-carrier protein] + UDP-N-acetyl-alpha-D-glucosamine <=> Acyl-carrier protein + UDP-3-O-(3-hydroxytetradecanoyl)-N-acetylglucosamine (R04567, EC 2.3.1.129). Catalysed by UDP-N-acetylglucosamine acyltransferase: IB65_04495.
2) UDP-3-O-(3-hydroxytetradecanoyl)-N-acetylglucosamine => UDP-3-O-(3-hydroxytetradecanoyl)-D-glucosamine. UDP-3-O-(3-hydroxytetradecanoyl)-N-acetylglucosamine + H2O <=> UDP-3-O-(3-hydroxytetradecanoyl)-D-glucosamine + Acetate (R04587, EC 3.5.1.108). Catalysed by UDP-3-O-[3-hydroxymyristoyl] N-acetylglucosamine deacetylase / 3-hydroxyacyl-[acyl-carrier-protein] dehydratase: IB65_04500.
3) UDP-3-O-(3-hydroxytetradecanoyl)-D-glucosamine => UDP-2,3-bis(3-hydroxytetradecanoyl)glucosamine. UDP-3-O-(3-hydroxytetradecanoyl)-D-glucosamine + (3R)-3-Hydroxytetradecanoyl-[acyl-carrier protein] <=> UDP-2,3-bis(3-hydroxytetradecanoyl)glucosamine + Acyl-carrier protein (R04550, EC 2.3.1.191). Catalysed by UDP-3-O-[3-hydroxymyristoyl] glucosamine N-acyltransferase: IB65_07940, IB65_04485, IB65_04505.
4) UDP-2,3-bis(3-hydroxytetradecanoyl)glucosamine => Lipid X. UDP-2,3-bis(3-hydroxytetradecanoyl)glucosamine + H2O <=> UMP + Lipid X (R04549, EC 3.6.1.54). Catalysed by UDP-2,3-diacylglucosamine hydrolase: IB65_11985.
5) UDP-2,3-bis(3-hydroxytetradecanoyl)glucosamine + Lipid X => Lipid A disaccharide. UDP-2,3-bis(3-hydroxytetradecanoyl)glucosamine + Lipid X <=> UDP + Lipid A disaccharide (R04606, EC 2.4.1.182). Catalysed by lipid-A-disaccharide synthase: IB65_11770.
6) Lipid A disaccharide => 2,3,2'3'-Tetrakis(3-hydroxytetradecanoyl)-D-glucosaminyl-1,6-beta-D-glucosamine 1,4'-bisphosphate. ATP + Lipid A disaccharide <=> ADP + 2,3,2'3'-Tetrakis(3-hydroxytetradecanoyl)-D-glucosaminyl-1,6-beta-D-glucosamine 1,4'-bisphosphate (R04657, EC 2.7.1.130). Catalysed by tetraacyldisaccharide 4'-kinase: IB65_06985.
7) 2,3,2'3'-Tetrakis(3-hydroxytetradecanoyl)-D-glucosaminyl-1,6-beta-D-glucosamine 1,4'-bisphosphate => 3-Deoxy-D-manno-octulosonyl-lipid IV(A). 2,3,2'3'-Tetrakis(3-hydroxytetradecanoyl)-D-glucosaminyl-1,6-beta-D-glucosamine 1,4'-bisphosphate + CMP-3-deoxy-D-manno-octulosonate <=> 3-Deoxy-D-manno-octulosonyl-lipid IV(A) + CMP (R04658, EC 2.4.99.12). Catalysed by 3-deoxy-D-manno-octulosonic-acid transferase: IB65_01895.
8) 3-Deoxy-D-manno-octulosonyl-lipid IV(A) => KDO2-lipid IVA. 3-Deoxy-D-manno-octulosonyl-lipid IV(A) + CMP-3-deoxy-D-manno-octulosonate <=> KDO2-lipid IVA + CMP (R05074, EC 2.4.99.13). Catalysed by 3-deoxy-D-manno-octulosonic-acid transferase: IB65_01895.
9) KDO2-lipid IVA => Lauroyl-KDO2-lipid IV(A). Dodecanoyl-[acyl-carrier protein] + KDO2-lipid IVA <=> Lauroyl-KDO2-lipid IV(A) + Acyl-carrier protein (R05146, EC 2.3.1.241). Catalysed by Kdo2-lipid IVA lauroyltransferase/acyltransferase: IB65_03930.
10) Lauroyl-KDO2-lipid IV(A) => KDO2-lipid A. Reaction R05075. No gene is listed for this step.

Further reactions:
D-Arabinose 5-phosphate => 3-Deoxy-D-manno-octulosonate 8-phosphate. 3-Deoxy-D-manno-octulosonate 8-phosphate + Orthophosphate <=> Phosphoenolpyruvate + D-Arabinose 5-phosphate + H2O (R03254, EC 2.5.1.55). Catalysed by 2-dehydro-3-deoxyphosphooctonate aldolase (KDO 8-P synthase): IB65_02425.
3-Deoxy-D-manno-octulosonate 8-phosphate => 3-Deoxy-D-manno-octulosonate. 3-Deoxy-D-manno-octulosonate 8-phosphate + H2O <=> 3-Deoxy-D-manno-octulosonate + Orthophosphate (R03350, EC 3.1.3.45). Catalysed by 3-deoxy-D-manno-octulosonate 8-phosphate phosphatase (KDO 8-P phosphatase): IB65_06720.
3-Deoxy-D-manno-octulosonate => CMP-3-deoxy-D-manno-octulosonate. CTP + 3-Deoxy-D-manno-octulosonate <=> Diphosphate + CMP-3-deoxy-D-manno-octulosonate (R03351, EC 2.7.7.38). Catalysed by 3-deoxy-manno-octulosonate cytidylyltransferase (CMP-KDO synthetase): IB65_04520.
Octadecanoyl-[acyl-carrier protein] + H. pylori KDO2-lipid IVA <=> Stearoyl-KDO2-lipid IVA + Acyl-carrier protein (R12193, EC 2.3.1.-). Catalysed by Kdo2-lipid IVA lauroyltransferase/acyltransferase: IB65_03930.
D-Arabinose 5-phosphate <=> D-Ribulose 5-phosphate (R01530, EC 5.3.1.13). Catalysed by arabinose-5-phosphate isomerase: IB65_05800.
3-Deoxy-D-manno-octulosonyl-lipid IV(A) + CMP-3-deoxy-D-manno-octulosonate <=> Di[3-deoxy-D-manno-octulosonyl]-lipid IV(A) + CMP (R06285, EC 2.4.99.13). Catalysed by 3-deoxy-D-manno-octulosonic-acid transferase: IB65_01895.
